Pathway: Biosynthesis of siderophore group nonribosomal peptides - Enterobacter hormaechei subsp. hoffmannii ECR091
KEGG pathway eclc01053
Organism: Enterobacter hormaechei subsp. hoffmannii ECR091 (Prokaryotes > Bacteria > Enterobacteria > Enterobacter)
Derived from the reference map by orthology, which does not show that the pathway is active here.
Class: Metabolism > Metabolism of terpenoids and polyketides

Reactions
- Chorismate <=> Isochorismate (R01717, EC 5.4.4.2). Catalysed by isochorismate synthase: ECR091_05790; menaquinone-specific isochorismate synthase: ECR091_14900.
- Isochorismate => (2S,3S)-2,3-Dihydro-2,3-dihydroxybenzoate. Isochorismate + H2O <=> (2S,3S)-2,3-Dihydro-2,3-dihydroxybenzoate + Pyruvate (R03037, EC 3.3.2.1). Catalysed by bifunctional isochorismate lyase / aryl carrier protein: ECR091_05800.
- (2S,3S)-2,3-Dihydro-2,3-dihydroxybenzoate => 2,3-Dihydroxybenzoate. (2S,3S)-2,3-Dihydro-2,3-dihydroxybenzoate + NAD+ <=> 2,3-Dihydroxybenzoate + NADH + H+ (R01505, EC 1.3.1.28). Catalysed by 2,3-dihydro-2,3-dihydroxybenzoate dehydrogenase: ECR091_05805.
- 2,3-Dihydroxybenzoate => Enterochelin. 6 ATP + 3 2,3-Dihydroxybenzoate + 3 L-Serine <=> Enterochelin + 6 AMP + 6 Diphosphate (R07644, EC 6.3.2.14). Catalysed by bifunctional isochorismate lyase / aryl carrier protein: ECR091_05800; enterobactin synthetase component D / holo-[acyl-carrier protein] synthase: ECR091_05740; 2,3-dihydroxybenzoate---[aryl-carrier protein] ligase: entE (ECR091_05795); L-serine---[L-seryl-carrier protein] ligase: entF (ECR091_05760).

Other genes on the map
- /: holo-[acyl-carrier protein] synthase [EC:6.3.2.14 2.7.8.7]
- ECR091_05810: thioesterase [K24147]
